One subsystem of KBase model GCF_001050475.1, a genome-scale metabolic model of Companilactobacillus ginsenosidimutans: 9 reactions and 3 genes.
The model file names no subsystems; reactions are grouped by the subsystem or pathway that their identifiers have in BiGG, VMH, KEGG or MetaCyc, so a group may be only a fragment of its pathway.

reaction | equation | compartment | EC | gene rule | PMID
biotin-carboxyl-carrier-protein:carbon-dioxide ligase (ADP-forming) | ATP + H2CO3 + Holo-[carboxylase] ⇌ ADP + Phosphate + H+ + Carboxybiotin-carboxyl-carrier protein | cytosol | 6.3.4.14 | ABM34_RS08065 and ABM34_RS08070 | -
(3R)-3-Hydroxypalmitoyl-[acyl-carrier-protein]:NADP+ oxidoreductase | NADP + R-3-hydroxypalmitoyl-acyl-carrierprotein- ⇌ NADPH + 3-oxohexadecanoyl-acp | cytosol | 1.1.1.100, 2.3.1.85, 2.3.1.86 | ABM34_RS11935 | -
(3R)-3-Hydroxydodecanoyl-[acyl-carrier-protein]:NADP+ oxidoreductase | NADP + D-3-Hydroxydodecanoyl-[acp] ⇌ NADPH + 3-oxododecanoyl-acp | cytosol | 1.1.1.100, 2.3.1.85, 2.3.1.86 | ABM34_RS11935 | -
(3R)-3-Hydroxydecanoyl-[acyl-carrier-protein]:NADP+ oxidoreductase | NADP + (R)-3-Hydroxydecanoyl-[acyl-carrier protein] ⇌ NADPH + H+ + 3-oxodecanoyl-acp | cytosol | 1.1.1.100, 2.3.1.85, 2.3.1.86 | ABM34_RS11935 | -
(3R)-3-Hydroxyhexanoyl-[acyl-carrier-protein]:NADP+ oxidoreductase | NADP + D-3-Hydroxyhexanoyl-[acp] ⇌ NADPH + 3-Oxohexanoyl-[acp] | cytosol | 1.1.1.100, 2.3.1.85, 2.3.1.86 | ABM34_RS11935 | -
(3R)-3-Hydroxybutanoyl-[acyl-carrier protein]:NADP+ oxidoreductase | NADP + (R)-3-Hydroxybutanoyl-[acyl-carrier protein] ⇌ NADPH + Acetoacetyl-ACP | cytosol | 1.1.1.100, 2.3.1.85, 2.3.1.86 | ABM34_RS11935 | -
FabH | CoA + CO2 + Acetoacetyl-ACP → Acetyl-CoA + Malonyl-acyl-carrierprotein- | cytosol | 2.3.1.180 | - | -
(3R)-3-Hydroxytetradecanoyl-[acyl-carrier-protein]:NADP+ oxidoreductase | NADP + HMA ⇌ NADPH + 3-oxotetradecanoyl-acp | cytosol | 1.1.1.100, 2.3.1.85, 2.3.1.86 | ABM34_RS11935 | -
(3R)-3-Hydroxyoctanoyl-[acyl-carrier-protein]:NADP+ oxidoreductase | NADP + (R)-3-Hydroxyoctanoyl-[acyl-carrier protein] ⇌ NADPH + H+ + 3-oxooctanoyl-acp | cytosol | 1.1.1.100, 2.3.1.85, 2.3.1.86 | ABM34_RS11935 | -

Subsystem: Fatty acid biosynthesis